Quorum sensing - Cutibacterium acnes 6609
KEGG pathway pcn02024
Organism: Cutibacterium acnes 6609 (Prokaryotes > Bacteria > Actinomycetota > Cutibacterium)
Projected from a reference pathway through KEGG orthologs, so not all of it need apply to this organism.
Class: Cellular Processes > Cellular community - prokaryotes

Interactions and regulation (reference wiring, genes placed by orthology):
  TIB1ST10_02300 [luxS] is linked to R-THMF (relation type not given).

Genes:
  TIB1ST10_02300: S-ribosylhomocysteinase [K07173; EC 4.4.1.21]
  TIB1ST10_03750: phospho-2-dehydro-3-deoxyheptonate aldolase [K01626; EC 2.5.1.54]
  TIB1ST10_00605: DNA-binding response regulator KdpE [K07667]
  TIB1ST10_00890: putative aminoacid permease [K20265]
  TIB1ST10_08390: putative long-chain fatty-acid CoA ligase (AMP-binding enzyme) [K01897; EC 6.2.1.3]
  TIB1ST10_11395: putative long-chain-fatty-acid--CoA ligase/synthetase [K01897; EC 6.2.1.3]
  TIB1ST10_01170: putative transcriptional regulator [K10914]
  TIB1ST10_09005: riboflavin biosynthesis protein RibD [K11752; EC 3.5.4.26, 1.1.1.193]
  TIB1ST10_10945: bacterial extracellular solute-binding protein, family 5 [K15580]
  TIB1ST10_10950: ABC transporter, permease protein [K15581]
  TIB1ST10_10955: ABC transporter, permease protein [K15582]
  TIB1ST10_10960: oligopeptide transport ATP-binding protein OppD [K15583]
  TIB1ST10_10965: putative peptide ABC transporter, ATP-binding protein [K10823]
  TIB1ST10_06545: ABC transporter, substrate binding protein [K02035]
  TIB1ST10_10485: putative peptide-binding transport protein [K02035]
  TIB1ST10_06540: ABC transporter permease protein [K02033]
  TIB1ST10_10490: dipeptide transport system permease protein DppB [K02033]
  TIB1ST10_06535: permease protein of oligopeptide ABC transporter [K02034]
  TIB1ST10_10495: binding-protein-dependent transport systems inner membrane component [K02034]
  TIB1ST10_06530: putative ATP-binding ABC transporter protein [K02031]
  TIB1ST10_10500: ATP-binding protein of dipeptide ABC transporter [K02031]
  TIB1ST10_06525: dipeptide ABC transporter ATP-binding protein [K02032]
  TIB1ST10_11960: putative inner membrane protein translocase component YidC [K03217]
  TIB1ST10_03095: peptidase families S8 and S53 [K14645; EC 3.4.21.-]
  TIB1ST10_09655: preprotein translocase, SecE subunit [K03073]
  TIB1ST10_04230: preprotein translocase subunit SecG [K03075]
  secY (TIB1ST10_09405): preprotein translocase subunit SecY [K03076]
  TIB1ST10_05960: preprotein translocase, YajC subunit [K03210]
  TIB1ST10_06855: preprotein translocase subunit SecA [K03070; EC 7.4.2.8]
  TIB1ST10_07430: signal recognition particle-docking protein FtsY [K03110]
  TIB1ST10_07420: signal recognition particle protein [K03106; EC 3.6.5.4]
